AGORA2 Helicobacter pylori HP260Bi: CoA synthesis
Organism: Helicobacter pylori HP260Bi
11 reactions and 10 genes.
Reactions are grouped by the subsystem they have in other AGORA2 strains.

1. acyl-carrier protein synthase (ACPS1), EC 2.7.8.7
   apoprotein + CoA → acyl carrier protein + H+ + adenosine 3,5-bismonophosphate(4-)  (cytoplasm)
   Genes: HMPREF1452_RS02590

2. 3-methyl-2-oxobutanoate hydroxymethyltransferase (MOHMT), EC 2.1.2.11
   3-methyl-2-oxobutanoate + H2O + 5,10-Methylenetetrahydrofolate → 2-Dehydropantoate + 5,6,7,8-Tetrahydrofolate  (cytoplasm)
   Genes: 1159080.3.499.peg

3. 2 dehydropantoate 2 reductase (DPRr), EC 1.1.1.169
   2-Dehydropantoate + H+ + NADPH ⇌ NADP+ + (R)-Pantoate  (cytoplasm)
   Genes: WP_001207752.1 or HMPREF1452_RS07000

4. pantothenate synthase (PANTS), EC 6.3.2.1
   beta-alanine + ATP + (R)-Pantoate → AMP + H+ + (R)-Pantothenate + Diphosphate  (cytoplasm)
   Genes: 1159080.3.1194.peg

5. Pantothenate Kinase (PNTK), EC 2.7.1.33
   ATP + (R)-Pantothenate → D-4-Phosphopantothenate + ADP + H+  (cytoplasm)
   Genes: 1159080.3.840_9.peg

6. Phosphopantothenate-Cysteine Ligase (PPNCL3), EC 6.3.2.-, 6.3.2.5
   D-4-Phosphopantothenate + ATP + L-cysteine → N-((R)-4-Phosphopantothenoyl)-L-cysteine + AMP + H+ + Diphosphate  (cytoplasm)
   Genes: HMPREF1452_RS02755

7. Phosphopantothenoylcysteine Decarboxylase (PPCDC), EC 4.1.1.36
   N-((R)-4-Phosphopantothenoyl)-L-cysteine + H+ → CO2 + Pantetheine 4-phosphate  (cytoplasm)
   Genes: 1159080.3.256.peg

8. Phosphopantetheine Adenylyltransferase (Ec 2.7.7.3) (PTPAT)
   ATP + H+ + Pantetheine 4-phosphate → Dephospho-CoA + Diphosphate  (cytoplasm)
   Genes: 1159080.3.1450_15.peg

9. Dephospho Coenzyme A Kinase (DPCOAK), EC 2.7.1.24
   ATP + Dephospho-CoA → ADP + CoA + H+  (cytoplasm)
   Genes: 1159080.3.247_12.peg

10. ATP:Pantothenate 4-Phosphotransferase (r0578), EC 2.7.1.33
   ATP + pantetheine ⇌ ADP + H+ + Pantetheine 4-phosphate  (cytoplasm)
   Genes: 1159080.3.840_9.peg

11. (R)-4-Phosphopantothenate:L-Cysteine Ligase Ec:6.3.2.5 (r0671)
   D-4-Phosphopantothenate + CTP + L-cysteine → N-((R)-4-Phosphopantothenoyl)-L-cysteine + CMP + H+ + Diphosphate  (cytoplasm)
   Genes: 1159080.3.256.peg

Genes: HMPREF1452_RS02590, 1159080.3.247_12.peg, WP_001207752.1, HMPREF1452_RS07000, 1159080.3.499.peg, 1159080.3.1194.peg, 1159080.3.840_9.peg, 1159080.3.256.peg, HMPREF1452_RS02755, 1159080.3.1450_15.peg